A KEGG organism pathway
Organism: Pseudomonas sp. J380
Derived from the reference map by orthology, which does not show that the pathway is active here.
Only part of this genome's gene assignments is listed here.

## Reaction sequence 1 (genes listed for only part of it)
1) L-Glutamate => N-Acetyl-L-glutamate. Acetyl-CoA + L-Glutamate <=> CoA + N-Acetyl-L-glutamate (R00259, EC 2.3.1.1). Catalysed by amino-acid N-acetyltransferase: argA (FXO12_19605).
2) N-Acetyl-L-glutamate => N-Acetyl-L-glutamate 5-phosphate. ATP + N-Acetyl-L-glutamate <=> ADP + N-Acetyl-L-glutamate 5-phosphate (R02649, EC 2.7.2.8). Catalysed by acetylglutamate kinase: argB (FXO12_19035).
3) N-Acetyl-L-glutamate 5-phosphate => N-Acetyl-L-glutamate 5-semialdehyde. Reaction R03443.
4) N-Acetyl-L-glutamate 5-semialdehyde => N-Acetylornithine. Reaction R02283.
5) N-Acetylornithine => L-Ornithine. N-Acetylornithine + H2O <=> Acetate + L-Ornithine (R00669, EC 3.5.1.16). Catalysed by acetylornithine deacetylase: argE (FXO12_19600).

## Further reactions
- (2S,4S)-4-Hydroxy-2,3,4,5-tetrahydrodipicolinate => 2,3,4,5-Tetrahydrodipicolinate. 2,3,4,5-Tetrahydrodipicolinate + NAD+ + H2O <=> (2S,4S)-4-Hydroxy-2,3,4,5-tetrahydrodipicolinate + NADH + H+ (R04198, EC 1.17.1.8). Catalysed by 4-hydroxy-tetrahydrodipicolinate reductase: dapB (FXO12_23385).
- (2S,4S)-4-Hydroxy-2,3,4,5-tetrahydrodipicolinate => 2,3,4,5-Tetrahydrodipicolinate. 2,3,4,5-Tetrahydrodipicolinate + NADP+ + H2O <=> (2S,4S)-4-Hydroxy-2,3,4,5-tetrahydrodipicolinate + NADPH + H+ (R04199, EC 1.17.1.8). Catalysed by 4-hydroxy-tetrahydrodipicolinate reductase: dapB.
- LL-2,6-Diaminoheptanedioate <=> meso-2,6-Diaminoheptanedioate (R02735, EC 5.1.1.7). Catalysed by diaminopimelate epimerase: dapF (FXO12_19240).
- 2,3,4,5-Tetrahydrodipicolinate => N-Succinyl-2-L-amino-6-oxoheptanedioate. Succinyl-CoA + 2,3,4,5-Tetrahydrodipicolinate + H2O <=> CoA + N-Succinyl-2-L-amino-6-oxoheptanedioate (R04365, EC 2.3.1.117). Catalysed by 2,3,4,5-tetrahydropyridine-2,6-dicarboxylate N-succinyltransferase: dapD (FXO12_11445).
- N-Acetyl-L-citrulline => L-Citrulline. N-Acetyl-L-citrulline + H2O <=> Acetate + L-Citrulline (R09107, EC 3.5.1.16). Catalysed by acetylornithine deacetylase: argE.
- 2-Dehydro-3-deoxy-D-arabino-heptonate 7-phosphate => 3-Dehydroquinate. 2-Dehydro-3-deoxy-D-arabino-heptonate 7-phosphate <=> 3-Dehydroquinate + Orthophosphate (R03083, EC 4.2.3.4). Catalysed by 3-dehydroquinate synthase: aroB (FXO12_16260).
- Phosphoenolpyruvate => Pyruvate. ATP + Pyruvate <=> ADP + Phosphoenolpyruvate (R00200, EC 2.7.1.40). Catalysed by pyruvate kinase: pyk (FXO12_08800), pyk (FXO12_24845).
- L-Threonine => 2-Oxobutanoate. L-Threonine <=> 2-Oxobutanoate + Ammonia (R00996, EC 4.3.1.19). Catalysed by threonine dehydratase: ilvA (FXO12_19795).
- O-Phospho-L-serine => L-Serine. O-Phospho-L-serine + H2O <=> L-Serine + Orthophosphate (R00582, EC 3.1.3.3). Catalysed by phosphoserine phosphatase: serB (FXO12_15825).
- L-Serine => Pyruvate. L-Serine <=> Pyruvate + Ammonia (R00220, EC 4.3.1.19). Catalysed by threonine dehydratase: ilvA.

This pathway is Biosynthesis of amino acids - Pseudomonas sp. J380.
KEGG pathway pssj01230
Class: Pathway map

This map presents a modular architecture of the biosynthesis pathways of twenty amino acids, which may be viewed as consisting of the core part and its extensions. The core part is the KEGG module for conversion of three-carbon compounds from glyceraldehyde-3P to pyruvate, together with the pathways around serine and glycine. This KEGG module is the most conserved one in the KEGG MODULE database and is found in almost all the completely sequenced genomes. The extensions are the pathways containing the reaction modules RM001, RM033, RM032, and RM002 for biosynthesis of branched-chain amino acids (left) and basic amino acids (bottom), and the pathways for biosynthesis of histidine and aromatic amino acids (top right). It is interesting to note that the so-called essential amino acids that cannot be synthesized in human and other organisms generally appear in these extensions. Furthermore, the bottom extension of basic amino acids appears to be most divergent containing multiple pathways for lysine biosynthesis and multiple gene sets for arginine biosynthesis.

## Modules complete in this genome
- Isoleucine biosynthesis, threonine => 2-oxobutanoate => isoleucine (M00570)
